Folate biosynthesis in Echinicola vietnamensis (strain DSM 17526 / LMG 23754 / KMM 6221)
Subsystem of Path2Models BMID000000142175, a genome-scale metabolic model of Echinicola vietnamensis (strain DSM 17526 / LMG 23754 / KMM 6221). It holds 23 reactions and 17 genes.
The model assigns no subsystems; reactions are grouped by the KEGG pathway of their KEGG reaction, so a group may be only a fragment of its pathway. Arrows are two-way because the pipeline did not curate directions.

1. dihydrofolate:NAD+ oxidoreductase (MNXR14999_i), EC 1.5.1.3
   H(+) + NADH(2-) + folate <-> dihydrofolate(2-) + NAD(+)  (intracellular)
   Genes: Echvi_2448
   KEGG R02235

2. 5,6,7,8-tetrahydrofolate:NAD+ oxidoreductase (MNXR14705_i), EC 1.5.1.3
   H(+) + NADH(2-) + dihydrofolate(2-) <-> (6S)-5,6,7,8-tetrahydrofolate + NAD(+)  (intracellular)
   Genes: Echvi_2448
   KEGG R00936

3. 5,6,7,8-tetrahydrofolate:NAD+ oxidoreductase (MNXR14706_i), EC 1.5.1.3
   2 H(+) + 2 NADH(2-) + folate <-> (6S)-5,6,7,8-tetrahydrofolate + 2 NAD(+)  (intracellular)
   Genes: Echvi_2448
   KEGG R00937

4. 5,6,7,8-tetrahydrofolate:NADP+ oxidoreductase (MNXR1561_i), EC 1.5.1.3
   H(+) + dihydrofolate(2-) + NADPH <-> NADP(+) + (6S)-5,6,7,8-tetrahydrofolate  (intracellular)
   Genes: Echvi_2448
   KEGG R00939

5. dihydrofolate:NADP+ oxidoreductase (MNXR2269_i), EC 1.5.1.3
   H(+) + NADPH + folate <-> dihydrofolate(2-) + NADP(+)  (intracellular)
   Genes: Echvi_2448
   KEGG R02236

6. 7,8-dihydropteroate:L-glutamate ligase (ADP-forming) (MNXR32670_i), EC 6.3.2.12, 6.3.2.17
   H(+) + dihydrofolate(2-) + ADP + phosphate <-> ATP + L-glutamate + 7,8-dihydropteroate  (intracellular)
   Genes: Echvi_3482
   KEGG R02237

7. 2-amino-4-hydroxy-6-hydroxymethyl-7,8-dihydropteridine-diphosphate:4-aminobenzoate 2-amino-4-hydroxydihydropteridine-6-methenyltransferase (MNXR55231_i), EC 2.5.1.15
   2-Amino-4-hydroxy-6-hydroxymethyl-7,8-dihydropteridine diphosphate + 4-aminobenzoate <-> diphosphate(3-) + 7,8-dihydropteroate  (intracellular)
   Genes: Echvi_0143
   KEGG R03067

8. 2-amino-4-hydroxy-6-hydroxymethyl-7,8-dihydropteridine:4-aminobenzoate 2-amino-4-hydroxydihydropteridine-6-methenyltransferase (MNXR1587_i), EC 2.5.1.15
   H2O + 7,8-dihydropteroate <-> 4-aminobenzoate + 2-amino-6-(hydroxymethyl)-7,8-dihydropteridin-4-ol  (intracellular)
   Genes: Echvi_0143
   KEGG R03066

9. ATP:2-amino-4-hydroxy-6-hydroxymethyl-7,8-dihydropteridine 6'-pyrophosphotransferase (MNXR55638_i), EC 2.7.6.3
   H(+) + 2-Amino-4-hydroxy-6-hydroxymethyl-7,8-dihydropteridine diphosphate + AMP <-> ATP + 2-amino-6-(hydroxymethyl)-7,8-dihydropteridin-4-ol  (intracellular)
   Genes: Echvi_2784
   KEGG R03503

10. 2-amino-4-hydroxy-6-(D-erythro-1,2,3-trihydroxypropyl)-7,8-dihydropteridine glycolaldehyde-lyase (MNXR1567_i), EC 4.1.2.25
   7,8-dihydroneopterin <-> glycolaldehyde + 2-amino-6-(hydroxymethyl)-7,8-dihydropteridin-4-ol  (intracellular)
   Genes: Echvi_0107
   KEGG R03504

11. GTP 8,9-lyase (cyclic pyranopterin monophosphate-forming) (MNXR61132_i), EC 4.1.99.18
   H2O + GTP <-> diphosphate(3-) + cyclic pyranopterin monophosphate hydrate  (intracellular)
   Genes: Echvi_1893 or Echvi_1894 or Echvi_4170
   KEGG R09394

12. R09395 (MNXR61133_i)
   cyclic pyranopterin monophosphate hydrate + 2 a sulfur acceptor <-> Molybdopterin  (intracellular)
   Genes: Echvi_1895 or Echvi_1896 or Echvi_4157 or Echvi_4169
   KEGG R09395

13. chorismate:L-glutamine aminotransferase (MNXR30623_i), EC 2.6.1.85
   chorismate(2-) + L-glutamine zwitterion <-> 4-amino-4-deoxychorismate(1-) + L-glutamate  (intracellular)
   Genes: Echvi_2333
   KEGG R01716

14. Tetrahydrofolyl-[Glu](n):L-glutamate gamma-ligase (ADP-forming) (MNXR36005_i), EC 6.3.2.17
   Tetrahydrofolyl-[Glu](n) + ATP + L-glutamate <-> Tetrahydrofolyl-[Glu](n) + ADP + phosphate  (intracellular)
   Genes: Echvi_3482
   KEGG R04241

15. Tetrahydrofolate:L-glutamate gamma-ligase (ADP-forming) (MNXR55940_i), EC 6.3.2.17
   ATP + (6S)-5,6,7,8-tetrahydrofolate + L-glutamate <-> a tetrahydrofolate-glutamate + ADP + phosphate  (intracellular)
   Genes: Echvi_3482
   KEGG R00942

16. 5,6,7,8-tetrahydrofolate:NADP+ oxidoreductase (MNXR14707_i), EC 1.5.1.3
   2 H(+) + 2 NADPH + folate <-> 2 NADP(+) + (6S)-5,6,7,8-tetrahydrofolate  (intracellular)
   Genes: Echvi_2448
   KEGG R00940

17. GTP 8,9-hydrolase (MNXR59148_i), EC 3.5.4.16
   H(+) + H2O + GTP <-> Formamidopyrimidine nucleoside triphosphate  (intracellular)
   Genes: Echvi_2136
   KEGG R00428

18. formamidopyrimidine nucleoside triphosphate amidohydrolase (MNXR59764_i), EC 3.5.4.16
   H2O + Formamidopyrimidine nucleoside triphosphate <-> 2 H(+) + formate + triaminopyrimidine triphosphate  (intracellular)
   Genes: Echvi_2136
   KEGG R05046

19. 2,5-Diaminopyrimidine nucleoside triphosphate mutase (MNXR59765_i), EC 3.5.4.16
   H(+) + triaminopyrimidine triphosphate <-> 2,5-Diamino-6-(5'-triphosphoryl-3',4'-trihydroxy-2'-oxopentyl)- amino-4-oxopyrimidine  (intracellular)
   Genes: Echvi_2136
   KEGG R05048

20. 2-Amino-4-hydroxy-6-(erythro-1,2,3-trihydroxypropyl) dihydropteridine triphosphate hydrolase (MNXR59688_i), EC 3.5.4.16
   H(+) + H2O + 7,8-dihydroneopterin 3'-triphosphate(4-) <-> 2,5-Diamino-6-(5'-triphosphoryl-3',4'-trihydroxy-2'-oxopentyl)- amino-4-oxopyrimidine  (intracellular)
   Genes: Echvi_2136
   KEGG R04639

21. 2-Amino-4-hydroxy-6-(erythro-1,2,3-trihydroxypropyl) dihydropteridine triphosphate phosphohydrolase (alkaline optimum) (MNXR603_i), EC 3.1.3.1
   3 H2O + 7,8-dihydroneopterin 3'-triphosphate(4-) <-> 2 H(+) + 3 phosphate + 7,8-dihydroneopterin  (intracellular)
   Genes: Echvi_2630
   KEGG R04620

22. 2-amino-4-hydroxy-6-(erythro-1,2,3-trihydroxypropyl) dihydropteridine triphosphate lyase (MNXR4511_i), EC 4.2.3.12
   H(+) + triphosphate(4-) + 6-pyruvoyl-5,6,7,8-tetrahydropterin <-> H(+) + 7,8-dihydroneopterin 3'-triphosphate(4-)  (intracellular)
   Genes: Echvi_2135 or Echvi_4637
   KEGG R04286

23. 7,8-dihydroneopterin 3'-triphosphate acetaldehyde-lyase (6-carboxy-5,6,7,8-tetrahydropterin and triphosphate-forming) (MNXR19140_i), EC 4.1.2.50
   H(+) + H2O + 7,8-dihydroneopterin 3'-triphosphate(4-) <-> 2 H(+) + 6-carboxy-5,6,7,8-tetrahydropterin + triphosphate(4-) + acetaldehyde  (intracellular)
   Genes: Echvi_2135 or Echvi_4637
   KEGG R09959

Genes: Echvi_2448, Echvi_2333, Echvi_3482, Echvi_0143, Echvi_2784, Echvi_0107, Echvi_2136, Echvi_2630, Echvi_2135, Echvi_4637, Echvi_1893, Echvi_1894, Echvi_4170, Echvi_1895, Echvi_1896, Echvi_4157, Echvi_4169